# Cardiolipin Biosynthesis CL(i-12:0/a-15:0/a-21:0/i-17:0)[rac] (SMP0415471)

Organism: Mus musculus
Category: Metabolite Pathway / Metabolic

## Reactions among these elements
1. Dihydroxyacetone phosphate + NADH => Glycerol 3-phosphate + NAD; catalyst: Glycerol-3-phosphate dehydrogenase [NAD(+)], cytoplasmic (Gpd1)
2. Isododecanoyl-CoA + Glycerol 3-phosphate => Coenzyme A + LysoPA(i-12:0/0:0); catalyst: Glycerol-3-phosphate acyltransferase
3. LysoPA(i-12:0/0:0) + Anteisopentadecanoyl-CoA => PA(i-12:0/a-15:0) + Coenzyme A; catalyst: 1-Acyl-sn-glycerol-3-phosphate acyltransferase epsilon
4. Cytidine triphosphate + PA(i-12:0/a-15:0) => Pyrophosphate + CDP-DG(i-12:0/a-15:0); catalyst: Phosphatidate cytidylyltransferase 2
5. CDP-DG(i-12:0/a-15:0) + Glycerol 3-phosphate => PGP(i-12:0/a-15:0) + Cytidine monophosphate; catalyst: CDP-diacylglycerol--glycerol-3-phosphate 3-phosphatidyltransferase, mitochondrial

## Proteins
Glycerol-3-phosphate dehydrogenase [NAD(+)], cytoplasmic (Gpd1, P13707); Glycerol-3-phosphate dehydrogenase [NAD(+)], cytoplasmic (Gpd1, Q5DTS5); 1-Acyl-sn-glycerol-3-phosphate acyltransferase epsilon (Agpat5, Q9D1E8); 1-acyl-sn-glycerol-3-phosphate acyltransferase epsilon (Agpat5, Q8CGN6); Phosphatidate cytidylyltransferase 2 (Cds2, Q99L43); Phosphatidate cytidylyltransferase 2 (Cds2, Q6NSU1); CDP-diacylglycerol--glycerol-3-phosphate 3-phosphatidyltransferase, mitochondrial (Pgs1, Q8BHF7); CDP-diacylglycerol--glycerol-3-phosphate 3-phosphatidyltransferase, mitochondrial (Pgs1, Q8R4R7); Phosphatidylglycerophosphatase and protein-tyrosine phosphatase 1 (Ptpmt1, Q66GT5); Phosphatidylglycerophosphatase and protein-tyrosine phosphatase 1 (Ptpmt1, Q9D622); Glycerol-3-phosphate acyltransferase; Cardiolipin synthase

## Genes in the diagram
Gpam, Crls1

## Metabolites
Anteisopentadecanoyl-CoA; CDP-DG(a-21:0/i-17:0); CDP-DG(i-12:0/a-15:0); Coenzyme A; Cytidine monophosphate; Cytidine triphosphate; Dihydroxyacetone phosphate; Glycerol 3-phosphate; Hydrogen Ion; Isododecanoyl-CoA; LysoPA(i-12:0/0:0); NAD; NADH; PA(i-12:0/a-15:0); PG(16:0/16:0); PGP(i-12:0/a-15:0); Phosphate; Pyrophosphate; Water

## Description
Cardiolipin (CL) is an important component of the inner mitochondrial membrane where it constitutes about 20% of the total lipid composition. It is essential for the optimal function of numerous enzymes that are involved in mitochondrial energy metabolism (Wikipedia). Cardiolipin biosynthesis occurs mainly in the mitochondria, but there also exists an alternative synthesis route for CDP-diacylglycerol that takes place in the endoplasmic reticulum. This second route may supplement this pathway. All membrane-localized enzymes are coloured dark green in the image. First, dihydroxyacetone phosphate (or glycerone phosphate) from glycolysis is used by the cytosolic enzyme glycerol-3-phosphate dehydrogenase [NAD(+)] to synthesize sn-glycerol 3-phosphate. Second, the mitochondrial outer membrane enzyme glycerol-3-phosphate acyltransferase esterifies an acyl-group to the sn-1 position of sn-glycerol 3-phosphate to form 1-acyl-sn-glycerol 3-phosphate (lysophosphatidic acid or LPA). Third, the enzyme 1-acyl-sn-glycerol-3-phosphate acyltransferase converts LPA into phosphatidic acid (PA or 1,2-diacyl-sn-glycerol 3-phosphate) by esterifying an acyl-group to the sn-2 position of the glycerol backbone. PA is then transferred to the inner mitochondrial membrane to continue cardiolipin synthesis. Fourth, magnesium-dependent phosphatidate cytidylyltransferase catalyzes the conversion of PA into CDP-diacylglycerol. Fifth, CDP-diacylglycerol--glycerol-3-phosphate 3-phosphatidyltransferase synthesizes phosphatidylglycerophosphate (PGP). Sixth, phosphatidylglycerophosphatase and protein-tyrosine phosphatase dephosphorylates PGP to form phosphatidylglycerol (PG). Last, cardiolipin synthase catalyzes the synthesis of cardiolipin by transferring a phosphatidyl group from a second CDP-diacylglycerol to PG. It requires a divalent metal cation cofactor.

## References
PMID 3027100, PMID 3755721, PMID 3015943, PMID 1721057, PMID 16682971, PMID 16141072